avenanthramide biosynthesis in Hyphomicrobium nitrativorans
Subsystem of Hyphomicrobium-nitrativorans (paromita98/RECONSTRUCTION-OF-GENOME-SCALE-METABOLIC-MODEL), a genome-scale metabolic model of Hyphomicrobium nitrativorans. It holds 6 reactions.

1. 4-Coumarate:CoA ligase (AMP-forming) (rxn01182_c0), EC 6.2.1.12
   ATP + CoA + 4-Coumarate => H+ + AMP + PPi + 4-Coumaroyl-CoA  (cytosol)
   KEGG R01616; MetaNetX MNXR94998

2. Caffeate:CoA ligase (AMP-forming) (rxn01427_c0), EC 6.2.1.12
   ATP + CoA + Caffeate => H+ + AMP + PPi + Caffeoyl-CoA  (cytosol)
   KEGG R01943; MetaNetX MNXR96446

3. Ferulate:CoA ligase (AMP-forming) (rxn01571_c0), EC 6.2.1.34
   ATP + CoA + Ferulate => H+ + AMP + PPi + Feruloyl-CoA  (cytosol)
   KEGG R02194; MetaNetX MNXR99582

4. Sinapate:CoA ligase (AMP-forming) (rxn01590_c0), EC 6.2.1.12
   ATP + CoA + Sinapate => H+ + AMP + PPi + Sinapoyl-CoA  (cytosol)
   KEGG R02221; MetaNetX MNXR107386

5. trans-Cinnamate:CoA ligase (AMP-forming) (rxn01613_c0), EC 6.2.1.12
   ATP + CoA + (E)-Cinnamate => H+ + AMP + PPi + Cinnamoyl-CoA  (cytosol)
   KEGG R02255; MetaNetX MNXR107411

6. 4-coumarate:CoA ligase (AMP-forming) (rxn04437_c0), EC 6.2.1.12
   ATP + CoA + 5-Hydroxyferulate => AMP + PPi + 5-Hydroxyferuloyl-CoA  (cytosol)
   KEGG R06583; MetaNetX MNXR110369